272563.120.PATRIC.KEGGprot.bhi (csbl/cdifficile_diet_interactions): Taurine and hypotaurine metabolism
Organism: an organism or community that the file does not name
3 reactions and 5 genes.
The model file names no subsystems; reactions are grouped by the subsystem or pathway that their identifiers have in BiGG, VMH, KEGG or MetaCyc, so a group may be only a fragment of its pathway.
The model names genes by KEGG entries, such as cdf:CD630_26830. These are probably homologs, not this organism's own genes.

reaction | equation | compartment | EC | gene rule | PMID
rxn34298_c: Acetyl-Coa:Phosphate Acetyltransferase | Phosphate + Acetyl-CoA <=> Acetylphosphate + CoA | cytosol | 2.3.1.8 | cdf:CD630_26830 or pdc:CDIF630_02124 or rtg:NCTC13098_06494 | -
rxn34299_c: Acetate Kinase (Ec:2.7.2.1) | ATP + Acetate <=> ADP + Acetylphosphate | cytosol | 2.7.2.1, 2.7.2.15 | cdf:CD630_11750 | -
rxn06025_c: (5-L-Glutamyl)-Peptide:Taurine 5-Glutamyltransferase | Taurine + (5-L-Glutamyl)-peptide <=> 5-Glutamyl-taurine + Peptide | cytosol | 2.3.2.2 | cdf:CD630_15340 | -